1496.5990.PATRIC.KEGGprot.bhi (csbl/cdifficile_diet_interactions): Ubiquinone and other terpenoid-quinone biosynthesis
Organism: an organism or community that the file does not name
15 reactions and 27 genes.
The model file names no subsystems; reactions are grouped by the subsystem or pathway that their identifiers have in BiGG, VMH, KEGG or MetaCyc, so a group may be only a fragment of its pathway.
The model names genes by KEGG entries, such as ppac:PAP_00210. These are probably homologs, not this organism's own genes.

- 2-Polyprenyl-6-methoxy-1,4-benzoquinone + S-Adenosyl-L-methionine ⇌ 2-Polyprenyl-3-methyl-6-methoxy-1,4-benzoquinone + S-Adenosyl-homocysteine + H+ in the cytosol. R08774 (EC 2.1.1.201), encoded by ppac:PAP_00210 or abat:CFX1CAM_1193 or cly:Celly_0646.
- 2dmmq7 + S-Adenosyl-L-methionine ⇌ S-Adenosyl-homocysteine + H+ + mql7 in the cytosol. S-Adenosyl-L-Methione:Demethylmenaquinone Methyltransferase (EC 2.1.1.163), encoded by ppac:PAP_00210 or abat:CFX1CAM_1193 or cly:Celly_0646.
- Demethylmenaquinol + S-Adenosyl-L-methionine ⇌ S-Adenosyl-homocysteine + H+ + Menaquinol in the cytosol. S-adenosyl-L-methione:demethylmenaquinol methyltransferase (EC 2.1.1.163), encoded by ppac:PAP_00210 or abat:CFX1CAM_1193 or cly:Celly_0646.
- 2-Octaprenyl-3-methyl-5-hydroxy-6-methoxy-1,4-benzoquinone + S-Adenosyl-L-methionine ⇌ Ubiquinone-8 + S-Adenosyl-homocysteine + 3 H+ in the cytosol. R05614 (EC 2.1.1.64), encoded by dmz:X794_02625 or abao:BEQ56_10890 or bhan:CGC63_11090 or bsaf:BSL056_18985.
- 2-Octaprenyl-6-hydroxyphenol + S-Adenosyl-L-methionine ⇌ 2-Octaprenyl-6-methoxyphenol + S-Adenosyl-homocysteine + H+ in the cytosol. S-Adenosyl-L-Methionine:3-(All-Trans-Octaprenyl)Benzene-1,2-Diol 2-O-Methyltransferase (EC 2.1.1.222), encoded by dmz:X794_02625 or abao:BEQ56_10890 or bhan:CGC63_11090 or bsaf:BSL056_18985.
- 3-Polyprenylcatechol + S-Adenosyl-L-methionine ⇌ 2-Polyprenyl-6-methoxyphenol + S-Adenosyl-homocysteine + H+ in the cytosol. S-Adenosyl-L-Methionine:3-Polyprenylcatechol 1-O-Methyltransferase; (EC 2.1.1.-, 2.1.1.222), encoded by dmz:X794_02625 or abao:BEQ56_10890 or bhan:CGC63_11090 or bsaf:BSL056_18985.
- 2-Polyprenyl-3-methyl-5-hydroxy-6-methoxy-1,4-benzoquinone + S-Adenosyl-L-methionine ⇌ S-Adenosyl-homocysteine + Q in the cytosol. R08781 (EC 2.1.1.114, 2.1.1.64), encoded by dmz:X794_02625 or abao:BEQ56_10890 or bhan:CGC63_11090 or bsaf:BSL056_18985.
- mql7 + NADH + H+ ⇌ Menaquinol + NAD in the cytosol. Nadh:Menaquinone Oxidoreductase (EC 1.6.5.2), encoded by mhi:Mhar_2273 or dat:HRM2_16600 or faq:G5B39_00275 or pdc:CDIF630_01622 or cdf:CD630_08100 or dwd:DSCW_49790 or bbp:BBPR_1114 or dto:TOL2_C35980.
- 2-Octaprenyl-6-methoxy-1,4-benzoquinone + S-Adenosyl-L-methionine → 2-Octaprenyl-3-methyl-6-methoxy-1,4-benzoquinone + S-Adenosyl-homocysteine + H+ in the cytosol. rxn03397_c (EC 2.1.1.201), encoded by ppac:PAP_00210 or abat:CFX1CAM_1193 or cly:Celly_0646.
- Demethylphylloquinone + S-Adenosyl-L-methionine → Vitamin K1 + S-Adenosyl-homocysteine + H+ in the cytosol. rxn04674 (EC 2.1.1.163), encoded by ppac:PAP_00210 or abat:CFX1CAM_1193 or cly:Celly_0646.
- delta-Tocopherol + S-Adenosyl-L-methionine → beta-Tocopherol + S-Adenosyl-homocysteine + H+ in the cytosol. RXN-2562 (EC 2.1.1.95), encoded by plp:Ple7327_2620 or syp:SYNPCC7002_A1791.
- gamma-Tocopherol + S-Adenosyl-L-methionine → Vitamin E + S-Adenosyl-homocysteine + H+ in the cytosol. S-adenosyl-L-methionine:gamma-tocopherol 5-O-methyltransferase (EC 2.1.1.95), encoded by plp:Ple7327_2620 or syp:SYNPCC7002_A1791.
- 2-Polyprenylphenol + CO2 ⇌ 4-Hydroxy-3-polyprenylbenzoate + H+ in the cytosol. 4-hydroxy-3-polyprenylbenzoate carboxy-lyase (EC 4.1.1.-), encoded by din:Selin_2041.
- L-Tyrosine + 2-Oxoglutarate ⇌ p-hydroxyphenylpyruvate + L-Glutamate in the cytosol. Tyrosine Transaminase (EC 2.6.1.1, 2.6.1.5, 2.6.1.57), encoded by cdf:CD630_13390 or cdf:CD630_15490 or cdf:CD630_23820 or cdf:CD630_01070 or cdf:CD630_22000 or tep:TepRe1_2041 or mdv:C5Q96_00430 or pdc:CDIF630_03092.
- O2 + p-hydroxyphenylpyruvate → Homogentisate + CO2 in the cytosol. 4-Hydroxyphenylpyruvate-Dioxygenase-Rxn.E (EC 1.13.11.27), encoded by eta:ETA_15010.

Genes: mhi:Mhar_2273, dat:HRM2_16600, faq:G5B39_00275, pdc:CDIF630_01622, cdf:CD630_08100, dwd:DSCW_49790, bbp:BBPR_1114, dto:TOL2_C35980, ppac:PAP_00210, abat:CFX1CAM_1193, cly:Celly_0646, plp:Ple7327_2620, syp:SYNPCC7002_A1791, din:Selin_2041, dmz:X794_02625, abao:BEQ56_10890, bhan:CGC63_11090, bsaf:BSL056_18985, cdf:CD630_13390, cdf:CD630_15490, cdf:CD630_23820, cdf:CD630_01070, cdf:CD630_22000, tep:TepRe1_2041, mdv:C5Q96_00430, pdc:CDIF630_03092, eta:ETA_15010